One subsystem of EciJR904TKs_sbml2_fluxbounds-fixed-v1 (JBEI/limitfluxtocore), a genome-scale metabolic model of Escherichia coli str. K-12 substr. MG1655: 82 reactions and 138 genes.
The model file names no subsystems; reactions are grouped by the subsystem or pathway that their identifiers have in BiGG, VMH, KEGG or MetaCyc, so a group may be only a fragment of its pathway.

1. N Acetyl D glucosamine transport via PEPPyr PTS
   Phosphoenolpyruvate [cytosol] + N Acetyl D glucosamine [extra_organism] -> N Acetyl D glucosamine 6 phosphate [cytosol] + Pyruvate [cytosol]
   Genes: (nagE [b0679] and ptsH [b2415] and ptsI [b2416]) or (crr [b2417] and ptsG [b1101] and ptsH [b2415] and ptsI [b2416]) Closed in the default model.

2. adenosine transport in via proton symport
   H [extra_organism] + Adenosine [extra_organism] -> Adenosine [cytosol] + H [cytosol]
   Genes: nupG [b2964] or nupC [b2393]

3. adenosine transport in via proton symport reversible
   H [extra_organism] + Adenosine [extra_organism] <-> Adenosine [cytosol] + H [cytosol]
   Genes: xapB [b2406]

4. L alanine transport via ABC system
   H2O [cytosol] + L Alanine [extra_organism] + ATP [cytosol] -> L Alanine [cytosol] + Phosphate [cytosol] + ADP [cytosol] + H [cytosol]
   Genes: livF [b3454] and livG [b3455] and livH [b3457] and livJ [b3460] and livM [b3456] Closed in the default model.

5. L arabinose transport via ABC system, EC 3.6.3.17
   H2O [cytosol] + ATP [cytosol] + L Arabinose [extra_organism] -> Phosphate [cytosol] + L Arabinose [cytosol] + ADP [cytosol] + H [cytosol]
   Genes: araF [b1901] and araG [b1900] and (araH [b1898] and araH [b1899])

6. L arabinose transport via proton symport
   H [extra_organism] + L Arabinose [extra_organism] <-> H [cytosol] + L Arabinose [cytosol]
   Genes: araE [b2841]

7. L asparagine reversible transport via proton symport
   H [extra_organism] + L Asparagine [extra_organism] <-> L Asparagine [cytosol] + H [cytosol]

8. L aspartate transport via ABC system, EC 3.6.3.21
   H2O [cytosol] + L Aspartate [extra_organism] + ATP [cytosol] -> Phosphate [cytosol] + ADP [cytosol] + H [cytosol] + L Aspartate [cytosol]
   Genes: gltI [b0655] and gltJ [b0654] and gltK [b0653] and gltL [b0652] Closed in the default model.

9. choline transport via ABC system
   H2O [cytosol] + ATP [cytosol] + Choline [extra_organism] -> Phosphate [cytosol] + Choline [cytosol] + ADP [cytosol] + H [cytosol]
   Genes: yehW [b2128] and yehX [b2129] and yehY [b2130] and osmF [b2131]

10. cytosine transport in via proton symport
   H [extra_organism] + Cytosine [extra_organism] -> Cytosine [cytosol] + H [cytosol]
   Genes: codB [b0336]

11. L cysteine transport via ABC system, EC 3.6.3.21
   H2O [cytosol] + L Cysteine [extra_organism] + ATP [cytosol] -> Phosphate [cytosol] + ADP [cytosol] + H [cytosol] + L Cysteine [cytosol]

12. cytidine transport in via proton symport
   H [extra_organism] + Cytidine [extra_organism] -> Cytidine [cytosol] + H [cytosol]
   Genes: nupG [b2964] or nupC [b2393]

13. D alanine transport via proton symport
   H [extra_organism] + D Alanine [extra_organism] <-> D Alanine [cytosol] + H [cytosol]
   Genes: cycA [b4208]

14. Dihydroxyacetone transport via facilitated diffusion
   Dihydroxyacetone [cytosol] -> Dihydroxyacetone [extra_organism]

15. iron II transport via ABC system
   H2O [cytosol] + Fe2 [extra_organism] + ATP [cytosol] -> Fe2 [cytosol] + Phosphate [cytosol] + ADP [cytosol] + H [cytosol]
   Genes: feoB [b3409]

16. D fructose transport via PEPPyr PTS
   Phosphoenolpyruvate [cytosol] + D Fructose [extra_organism] -> Pyruvate [cytosol] + D Fructose 1 phosphate [cytosol]
   Genes: fruA [b2167] and fruB [b2169] and ptsH [b2415] and ptsI [b2416] Closed in the default model.

17. Glucose 6 phosphate transport via phosphate antiport
   2 Phosphate [cytosol] + D Glucose 6 phosphate [extra_organism] -> 2 Phosphate [extra_organism] + D Glucose 6 phosphate [cytosol]
   Genes: uhpT [b3666] Closed in the default model.

18. D galactonate transport via proton symport reversible
   H [extra_organism] + D Galactonate [extra_organism] <-> D Galactonate [cytosol] + H [cytosol]
   Genes: dgoT [b3691]

19. Galactitol transport via PEPPyr PTS
   Phosphoenolpyruvate [cytosol] + Galactitol [extra_organism] -> Pyruvate [cytosol] + Galactitol 1 phosphate [cytosol]
   Genes: gatA [b2094] and gatB [b2093] and gatC [b2092] and ptsH [b2415] and ptsI [b2416] Closed in the default model.

20. D galacturonate transport via proton symport reversible
   H [extra_organism] + D Galacturonate [extra_organism] <-> D Galacturonate [cytosol] + H [cytosol]
   Genes: exuT [b3093]

21. D galactose transport via ABC system, EC 3.6.3.17
   H2O [cytosol] + ATP [cytosol] + D Galactose [extra_organism] -> Phosphate [cytosol] + ADP [cytosol] + D Galactose [cytosol] + H [cytosol]
   Genes: mglA [b2149] and mglB [b2150] and mglC [b2148]

22. D galactose transport in via proton symport
   H [extra_organism] + D Galactose [extra_organism] -> D Galactose [cytosol] + H [cytosol]
   Genes: galP [b2943]

23. D glucosamine transport via PEPPyr PTS
   Phosphoenolpyruvate [cytosol] + D Glucosamine [extra_organism] -> Pyruvate [cytosol] + D Glucosamine 6 phosphate [cytosol]
   Genes: manX [b1817] and manY [b1818] and manZ [b1819] and ptsH [b2415] and ptsI [b2416] Closed in the default model.

24. D gluconate transport via proton symport reversible
   H [extra_organism] + D Gluconate [extra_organism] <-> D Gluconate [cytosol] + H [cytosol]
   Genes: idnT [b4265] or gntP [b4321] or gntT [b3415]

25. D glucuronate transport via proton symport reversible
   H [extra_organism] + D Glucuronate [extra_organism] <-> H [cytosol] + D Glucuronate [cytosol]
   Genes: exuT [b3093] or kdgT [b3909]

26. D glucose transport via PEPPyr PTS
   Phosphoenolpyruvate [cytosol] + D Glucose [extra_organism] -> D Glucose 6 phosphate [cytosol] + Pyruvate [cytosol]
   Genes: (crr [b2417] and ptsG [b1101] and ptsH [b2415] and ptsI [b2416]) or (crr [b2417] and malX [b1621] and ptsH [b2415] and ptsI [b2416]) or (manX [b1817] and manY [b1818] and manZ [b1819] and ptsH [b2415] and ptsI [b2416])

27. L glutamine transport via ABC system, EC 3.6.3.21
   H2O [cytosol] + L Glutamine [extra_organism] + ATP [cytosol] -> Phosphate [cytosol] + ADP [cytosol] + L Glutamine [cytosol] + H [cytosol]
   Genes: glnH [b0811] and glnP [b0810] and glnQ [b0809] Closed in the default model.

28. Glycine betaine transport via ABC system
   H2O [cytosol] + Glycine betaine [extra_organism] + ATP [cytosol] -> Phosphate [cytosol] + Glycine betaine [cytosol] + H [cytosol] + ADP [cytosol]
   Genes: yehW [b2128] and yehX [b2129] and yehY [b2130] and osmF [b2131]

29. Glycine betaine transport via proton symport reversible
   Glycine betaine [extra_organism] + H [extra_organism] <-> Glycine betaine [cytosol] + H [cytosol]
   Genes: yeaV [b1801]

30. sn Glycerol 3 phosphate transport via ABC system, EC 3.6.3.20
   Glycerol 3 phosphate [extra_organism] + H2O [cytosol] + ATP [cytosol] -> Phosphate [cytosol] + ADP [cytosol] + Glycerol 3 phosphate [cytosol] + H [cytosol]
   Genes: ugpA [b3452] and ugpB [b3453] and ugpC [b3450] and ugpE [b3451]

31. Glycerol 3 phosphate phosphate antiporter
   Glycerol 3 phosphate [extra_organism] + Phosphate [cytosol] -> Phosphate [extra_organism] + Glycerol 3 phosphate [cytosol]
   Genes: glpT [b2240]

32. Hexadecanoate transport via proton symport
   Hexadecanoate n C160 [extra_organism] + H [extra_organism] -> H [cytosol] + Hexadecanoate n C160 [cytosol]
   Genes: fadL [b2344]

33. L histidine transport via ABC system, EC 3.6.3.21
   H2O [cytosol] + ATP [cytosol] + L Histidine [extra_organism] -> Phosphate [cytosol] + L Histidine [cytosol] + ADP [cytosol] + H [cytosol]
   Genes: hisJ [b2309] and hisM [b2307] and hisP [b2306] and hisQ [b2308]

34. L histidine reversible transport via proton symport
   H [extra_organism] + L Histidine [extra_organism] <-> L Histidine [cytosol] + H [cytosol]
   Genes: aroP [b0112]

35. inosine transport in via proton symport
   Inosine [extra_organism] + H [extra_organism] -> Inosine [cytosol] + H [cytosol]
   Genes: nupG [b2964]

36. inosine transport in via proton symport reversible
   Inosine [extra_organism] + H [extra_organism] <-> Inosine [cytosol] + H [cytosol]
   Genes: xapB [b2406]

37. Potassium ABC transporter, EC 3.6.3.10, 3.6.3.12
   H2O [cytosol] + potassium [extra_organism] + ATP [cytosol] -> Phosphate [cytosol] + potassium [cytosol] + ADP [cytosol] + H [cytosol]
   Genes: kdpC [b0696] and kdpB [b0697] and kdpA [b0698]

38. L leucine transport via ABC system
   H2O [cytosol] + L Leucine [extra_organism] + ATP [cytosol] -> L Leucine [cytosol] + Phosphate [cytosol] + ADP [cytosol] + H [cytosol]
   Genes: (livF [b3454] and livG [b3455] and livH [b3457] and livJ [b3460] and livM [b3456]) or (livF [b3454] and livG [b3455] and livH [b3457] and livK [b3458] and livM [b3456])

39. L leucine reversible transport via proton symport
   H [extra_organism] + L Leucine [extra_organism] <-> L Leucine [cytosol] + H [cytosol]
   Genes: brnQ [b0401]

40. maltohexaose transport via ABC system
   H2O [cytosol] + Maltohexaose [extra_organism] + ATP [cytosol] -> Maltohexaose [cytosol] + Phosphate [cytosol] + H [cytosol] + ADP [cytosol]
   Genes: lamB [b4036] and malE [b4034] and malF [b4033] and malG [b4032] and malK [b4035]

41. Maltotriose transport via ABC system, EC 3.6.3
   H2O [cytosol] + Maltotriose [extra_organism] + ATP [cytosol] -> Phosphate [cytosol] + ADP [cytosol] + Maltotriose [cytosol] + H [cytosol]
   Genes: lamB [b4036] and malE [b4034] and malF [b4033] and malG [b4032] and malK [b4035]

42. maltose transport via ABC system, EC 3.6.3.19
   H2O [cytosol] + Maltose [extra_organism] + ATP [cytosol] -> Phosphate [cytosol] + ADP [cytosol] + Maltose [cytosol] + H [cytosol]
   Genes: lamB [b4036] and malE [b4034] and malF [b4033] and malG [b4032] and malK [b4035]

43. maltose transport via PEPPyr PTS
   Phosphoenolpyruvate [cytosol] + Maltose [extra_organism] -> Maltose 6 phosphate [cytosol] + Pyruvate [cytosol]
   Genes: crr [b2417] and lamB [b4036] and malX [b1621] and ptsH [b2415] and ptsI [b2416] Closed in the default model.

44. D mannose transport via PEPPyr PTS
   Phosphoenolpyruvate [cytosol] + D Mannose [extra_organism] -> D Mannose 6 phosphate [cytosol] + Pyruvate [cytosol]
   Genes: manX [b1817] and manY [b1818] and manZ [b1819] and ptsH [b2415] and ptsI [b2416] Closed in the default model.

45. D methionine transport via ABC system
   D Methionine [extra_organism] + H2O [cytosol] + ATP [cytosol] -> D Methionine [cytosol] + Phosphate [cytosol] + ADP [cytosol] + H [cytosol]
   Genes: metI [b0198] and metN [b0199] and metQ [b0197]

46. L methionine transport via ABC system
   L Methionine [extra_organism] + H2O [cytosol] + ATP [cytosol] -> Phosphate [cytosol] + L Methionine [cytosol] + ADP [cytosol] + H [cytosol]
   Genes: metI [b0198] and metN [b0199] and metQ [b0197]

47. mannitol transport via PEPPyr PTS
   Phosphoenolpyruvate [cytosol] + D Mannitol [extra_organism] -> Pyruvate [cytosol] + D Mannitol 1 phosphate [cytosol]
   Genes: mtlA [b3599] and ptsH [b2415] and ptsI [b2416] Closed in the default model.

48. sodium proton antiporter HNA is 2
   Sodium [cytosol] + 2 H [extra_organism] -> Sodium [extra_organism] + 2 H [cytosol]
   Genes: nhaA [b0019]

49. Octadecanoate transport via proton symport
   octadecanoate n C180 [extra_organism] + H [extra_organism] -> octadecanoate n C180 [cytosol] + H [cytosol]
   Genes: fadL [b2344]

50. L phenylalanine reversible transport via proton symport
   L Phenylalanine [cytosol] + H [cytosol] -> L Phenylalanine [extra_organism] + H [extra_organism]
   Genes: aroP [b0112] or pheP [b0576]

51. phosphate transport via ABC system, EC 3.6.3.27
   H2O [cytosol] + Phosphate [extra_organism] + ATP [cytosol] -> 2 Phosphate [cytosol] + ADP [cytosol] + H [cytosol]
   Genes: pstA [b3726] and pstB [b3725] and pstC [b3727] and pstS [b3728]

52. L proline transport via ABC system
   L Proline [extra_organism] + ATP [cytosol] + H2O [cytosol] -> L Proline [cytosol] + Phosphate [cytosol] + ADP [cytosol] + H [cytosol]
   Genes: proV [b2677] and proW [b2678] and proX [b2679]

53. putrescine transport via ABC system, EC 3.6.3.31
   H2O [cytosol] + ATP [cytosol] + Putrescine [extra_organism] -> Phosphate [cytosol] + ADP [cytosol] + Putrescine [cytosol] + H [cytosol]
   Genes: (potA [b1126] and potB [b1125] and potC [b1124] and potD [b1123]) or (potF [b0854] and potG [b0855] and potH [b0856] and potI [b0857]) or (ydcS [b1440] and ydcT [b1441] and ydcU [b1442] and ydcV [b1443]) Closed in the default model.

54. D ribose transport via ABC system, EC 3.6.3.17
   H2O [cytosol] + ATP [cytosol] + D Ribose [extra_organism] -> Phosphate [cytosol] + ADP [cytosol] + D Ribose [cytosol] + H [cytosol]
   Genes: (yjfF [b4231] and ytfQ [b4227] and ytfR [b4228] and ytfR [b4229] and ytfT [b4230]) or (rbsA [b3749] and rbsB [b3751] and rbsC [b3750] and rbsD [b3748])

55. L serine reversible transport via proton symport
   H [cytosol] + L Serine [cytosol] -> L Serine [extra_organism] + H [extra_organism]
   Genes: sdaC [b2796] or tdcC [b3116]

56. spermidine transport via ABC system, EC 3.6.3.31
   H2O [cytosol] + Spermidine [extra_organism] + ATP [cytosol] -> Spermidine [cytosol] + ADP [cytosol] + Phosphate [cytosol] + H [cytosol]
   Genes: (potA [b1126] and potB [b1125] and potC [b1124] and potD [b1123]) or (ydcS [b1440] and ydcT [b1441] and ydcU [b1442] and ydcV [b1443])

57. Succinate efflux via proton symport
   Succinate [cytosol] + H [cytosol] -> H [extra_organism] + Succinate [extra_organism]
   Genes: dcuC [b0621]

58. sucrose transport via PEPPyr PTS
   Phosphoenolpyruvate [cytosol] + Sucrose [extra_organism] -> Sucrose 6 phosphate [cytosol] + Pyruvate [cytosol]
   Genes: crr [b2417] and ptsH [b2415] and ptsI [b2416] and murP [b2429] Closed in the default model.

59. sulfate transport via ABC system, EC 3.6.3.25
   H2O [cytosol] + ATP [cytosol] + Sulfate [extra_organism] -> Phosphate [cytosol] + Sulfate [cytosol] + ADP [cytosol] + H [cytosol]
   Genes: (cysA [b2422] and cysU [b2424] and cysW [b2423] and cysZ [b2413] and sbp [b3917]) or (cysA [b2422] and cysP [b2425] and cysU [b2424] and cysW [b2423])

60. Tartratesuccinate antiporter
   Succinate [cytosol] + L tartrate [extra_organism] -> L tartrate [cytosol] + Succinate [extra_organism]
   Genes: ttdT [b3063]

61. taurine transport via ABC system, EC 3.6.3.36
   H2O [cytosol] + ATP [cytosol] + Taurine [extra_organism] -> Phosphate [cytosol] + Taurine [cytosol] + ADP [cytosol] + H [cytosol]
   Genes: tauA [b0365] and tauB [b0366] and tauC [b0367]

62. thymidine transport in via proton symport
   H [extra_organism] + Thymidine [extra_organism] -> Thymidine [cytosol] + H [cytosol]
   Genes: nupG [b2964] or nupC [b2393]

63. thiamine transport via ABC system
   H2O [cytosol] + Thiamin [extra_organism] + ATP [cytosol] -> Phosphate [cytosol] + ADP [cytosol] + Thiamin [cytosol] + H [cytosol]
   Genes: thiB [b0068] and thiP [b0067] and thiQ [b0066]

64. L threonine reversible transport via proton symport
   L Threonine [cytosol] + H [cytosol] -> H [extra_organism] + L Threonine [extra_organism]
   Genes: tdcC [b3116]

65. trehalose transport via PEPPyr PTS, EC 2.7.1.69
   Phosphoenolpyruvate [cytosol] + Trehalose [extra_organism] -> alpha alpha Trehalose 6 phosphate [cytosol] + Pyruvate [cytosol]
   Genes: crr [b2417] and ptsH [b2415] and ptsI [b2416] and treB [b4240] Closed in the default model.

66. L tryptophan reversible transport via proton symport
   L Tryptophan [extra_organism] + H [extra_organism] <-> H [cytosol] + L Tryptophan [cytosol]
   Genes: tnaB [b3709] or aroP [b0112] or mtr [b3161]

67. thiosulfate transport via ABC system, EC 3.6.3.25
   Thiosulfate [extra_organism] + ATP [cytosol] + H2O [cytosol] -> Phosphate [cytosol] + ADP [cytosol] + H [cytosol] + Thiosulfate [cytosol]
   Genes: (cysA [b2422] and cysU [b2424] and cysW [b2423] and sbp [b3917]) or (cysA [b2422] and cysP [b2425] and cysU [b2424] and cysW [b2423])

68. Tetradecanoate transport via proton symport
   tetradecanoate n C140 [extra_organism] + H [extra_organism] -> H [cytosol] + tetradecanoate n C140 [cytosol]
   Genes: fadL [b2344]

69. L tyrosine reversible transport via proton symport
   L Tyrosine [cytosol] + H [cytosol] -> H [extra_organism] + L Tyrosine [extra_organism]
   Genes: tyrP [b1907] or pheP [b0576] or aroP [b0112]

70. uracil transport in via proton symport
   H [extra_organism] + Uracil [extra_organism] -> Uracil [cytosol] + H [cytosol]
   Genes: uraA [b2497]

71. xanthine transport in via proton symport
   H [extra_organism] + Xanthine [extra_organism] -> H [cytosol] + Xanthine [cytosol]
   Genes: xanP [b3654]

72. D xylose transport via ABC system
   H2O [cytosol] + ATP [cytosol] + D Xylose [extra_organism] -> Phosphate [cytosol] + ADP [cytosol] + D Xylose [cytosol] + H [cytosol]
   Genes: xylF [b3566] and xylG [b3567] and xylH [b3568]

73. D xylose transport in via proton symport
   H [extra_organism] + D Xylose [extra_organism] -> D Xylose [cytosol] + H [cytosol]
   Genes: xylE [b4031]

74. L glutamate transport via ABC system, EC 3.6.3.21
   H2O [cytosol] + L Glutamate [extra_organism] + ATP [cytosol] -> L Glutamate [cytosol] + Phosphate [cytosol] + ADP [cytosol] + H [cytosol]
   Genes: gltI [b0655] and gltJ [b0654] and gltK [b0653] and gltL [b0652] Closed in the default model.

75. L glutamate transport via proton symport reversible
   L Glutamate [cytosol] + H [cytosol] -> H [extra_organism] + L Glutamate [extra_organism]
   Genes: gltP [b4077]

76. Naglutamate symport
   Sodium [extra_organism] + L Glutamate [extra_organism] -> L Glutamate [cytosol] + Sodium [cytosol]
   Genes: gltS [b3653] Closed in the default model.

77. L isoleucine transport via ABC system
   H2O [cytosol] + L Isoleucine [extra_organism] + ATP [cytosol] -> Phosphate [cytosol] + L Isoleucine [cytosol] + H [cytosol] + ADP [cytosol]
   Genes: livF [b3454] and livG [b3455] and livH [b3457] and livJ [b3460] and livM [b3456] Closed in the default model.

78. L isoleucine reversible transport via proton symport
   L Isoleucine [cytosol] + H [cytosol] -> H [extra_organism] + L Isoleucine [extra_organism]
   Genes: brnQ [b0401]

79. nitrite transport in via proton symport reversible
   H [extra_organism] + Nitrite [extra_organism] <-> Nitrite [cytosol] + H [cytosol]
   Genes: narK [b1223] or nirC [b3367]

80. nitrate transport in via nitrite antiport
   Nitrate [extra_organism] + Nitrite [cytosol] -> Nitrate [cytosol] + Nitrite [extra_organism]
   Genes: narK [b1223] or narU [b1469]

81. L valine transport via ABC system
   H2O [cytosol] + L Valine [extra_organism] + ATP [cytosol] -> Phosphate [cytosol] + L Valine [cytosol] + ADP [cytosol] + H [cytosol]
   Genes: livF [b3454] and livG [b3455] and livH [b3457] and livJ [b3460] and livM [b3456] Closed in the default model.

82. L valine reversible transport via proton symport
   H [cytosol] + L Valine [cytosol] -> L Valine [extra_organism] + H [extra_organism]
   Genes: brnQ [b0401]

Subsystem: Transport